Fatty Acid Degradation in Peptostreptococcus stomatis DSM 17678
Subsystem of 596315.3 (emmamglass/ProbioticsAndWomensHealth), a genome-scale metabolic model of Peptostreptococcus stomatis DSM 17678. It holds 5 reactions and 7 genes.
The model file names no subsystems; reactions are grouped by the subsystem or pathway that their identifiers have in BiGG, VMH, KEGG or MetaCyc, so a group may be only a fragment of its pathway.
Identifiers like cazo:G3A45_00360 are KEGG genes, often of other species, which seem to stand in for this genome's matching genes.

1. Butanoyl-CoA:oxygen 2-oxidoreductase (rxn31412_c), EC 1.3.3.6, 1.3.8.1, 1.3.99.-
   FAD + Butyryl-CoA <=> Crotonyl-CoA + FADH2  (cytosol)
   Genes: cazo:G3A45_00360 or fnu:FN1424 or dalk:DSCA_58830 or ctc:CTC_01387 or amt:Amet_3091

2. Lauroyl-CoA:(acceptor) 2,3-oxidoreductase (rxn31441_c), EC 1.3.3.6, 1.3.99.-, 1.3.99.13
   (2E)-Dodecenoyl-CoA + FADH2 => Lauroyl-CoA + FAD  (cytosol)
   Genes: dalk:DSCA_58830

3. Octanoyl-CoA:oxygen 2-oxidoreductase (rxn31439_c), EC 1.3.3.6, 1.3.99.-, 1.3.99.13
   (2E)-Octenoyl-CoA + FADH2 => Octanoyl-CoA + FAD  (cytosol)
   Genes: dalk:DSCA_58830

4. Decanoyl-CoA:(acceptor) 2,3-oxidoreductase (rxn31451_c), EC 1.3.3.6, 1.3.99.-, 1.3.99.13
   (2E)-Decenoyl-CoA + FADH2 => Decanoyl-CoA + FAD  (cytosol)
   Genes: dalk:DSCA_58830

5. primary_alcohol:NAD+ oxidoreductase (rxn05871_c), EC 1.1.1.1, 1.1.1.71
   1-Alcohol + NAD <=> RCHO + NADH + H+  (cytosol)
   Genes: gfl:GRFL_0151 or ene:ENT_01630

Genes: cazo:G3A45_00360, fnu:FN1424, dalk:DSCA_58830, ctc:CTC_01387, amt:Amet_3091, gfl:GRFL_0151, ene:ENT_01630